One subsystem of AGORA2 Bacillus cereus SJ1, a genome-scale metabolic model of Bacillus cereus SJ1, version 2.01: 17 reactions and 19 genes.

1. ATP phosphoribosyltransferase, EC 2.4.2.17
   ATP + 5-Phospho-alpha-D-ribose 1-diphosphate -> Diphosphate + 1-(5-Phosphoribosyl)-ATP  (cytosol)
   Genes: 699184.4.2989_1.peg or 699184.4.2990_2.peg

2. phosphoribosyl-ATP pyrophosphatase, EC 3.6.1.31
   H2O + 1-(5-Phosphoribosyl)-ATP -> H+ + Diphosphate + 1-(5-Phosphoribosyl)-AMP  (cytosol)
   Genes: 699184.4.2982_4.peg

3. phosphoribosyl-AMP cyclohydrolase, EC 3.5.4.19
   H2O + 1-(5-Phosphoribosyl)-AMP -> 1-(5-Phosphoribosyl)-5-[(5-phosphoribosylamino)methylideneamino]imidazole-4-carboxamide  (cytosol)
   Genes: 699184.4.2983_5.peg

4. 1-(5-phosphoribosyl)-5-[(5-phosphoribosylamino)methylideneamino)imidazole-4-carboxamide isomerase, EC 5.3.1.16
   1-(5-Phosphoribosyl)-5-[(5-phosphoribosylamino)methylideneamino]imidazole-4-carboxamide <-> 5-[(5-phospho-1-deoxyribulos-1-ylamino)methylideneamino]-1-(5-phosphoribosyl)imidazole-4-carboxamide  (cytosol)
   Genes: 699184.4.2985_6.peg

5. Imidazole-glycerol-3-phosphate synthase, EC 2.4.2.-
   L-glutamine + 5-[(5-phospho-1-deoxyribulos-1-ylamino)methylideneamino]-1-(5-phosphoribosyl)imidazole-4-carboxamide -> 5-Amino-1-(5-Phospho-D-ribosyl)imidazole-4-carboxamide + D-erythro-1-(Imidazol-4-yl)glycerol 3-phosphate + L-glutamate + H+  (cytosol)
   Genes: 699184.4.2986_7.peg

6. imidazoleglycerol-phosphate dehydratase, EC 4.2.1.19
   D-erythro-1-(Imidazol-4-yl)glycerol 3-phosphate -> H2O + 3-(Imidazol-4-yl)-2-oxopropyl phosphate  (cytosol)
   Genes: 699184.4.2987_8.peg

7. Histidinol-phosphate aminotransferase (EC 2.6.1.9)
   2-Oxoglutarate + L-Histidinol phosphate <-> L-glutamate + 3-(Imidazol-4-yl)-2-oxopropyl phosphate  (cytosol)
   Genes: 699184.4.200_9.peg

8. histidinol-phosphatase, EC 3.1.3.15
   H2O + L-Histidinol phosphate -> L-Histidinol + phosphate  (cytosol)
   Genes: 699184.4.1833_14.peg or 699184.4.2981_11.peg

9. histidinol dehydrogenase, EC 1.1.1.23
   H2O + L-Histidinol + 2 NAD+ -> 3 H+ + L-histidine + 2 NADH  (cytosol)
   Genes: 699184.4.2988_15.peg

10. Histidase, EC 4.3.1.3
   L-histidine -> Ammonium + Urocanate  (cytosol)
   Genes: BCSJ1_RS26180

11. Urocanase, EC 4.2.1.49
   H2O + Urocanate -> 4-Imidazolone-5-propanoate  (cytosol)
   Genes: BCSJ1_RS26175

12. Imidazolonepropionase, EC 3.5.2.7
   4-Imidazolone-5-propanoate + H2O -> N-Formimidoyl-L-glutamate + H+  (cytosol)
   Genes: BCSJ1_RS26170

13. formimidoylglutamase, EC 3.5.3.8
   N-Formimidoyl-L-glutamate + H2O + H+ -> Formamide + L-glutamate  (cytosol)
   Genes: BCSJ1_RS26165

14. L-histidinol:NAD+ oxidoreductase
   L-Histidinol + NAD+ <-> H+ + L-Histidinal + NADH  (cytosol)
   Genes: BCSJ1_RS13770

15. L-histidinal:NAD+ oxidoreductase
   H2O + L-Histidinal + NAD+ -> 2 H+ + L-histidine + NADH  (cytosol)
   Genes: BCSJ1_RS13770

16. Imidazole Acetaldeyde Dehydrogenase, EC 1.2.1.3
   H2O + imidazole-4-acetaldehyde + NAD+ -> 2 H+ + imidazol-4-ylacetate + NADH  (cytosol)
   Genes: BCSJ1_RS13140 or BCSJ1_RS11040

17. iad[c] amidohydrolase, EC 3.5.1.4
   H2O + Indole-3-acetamide -> indole-3-acetate + Ammonium  (cytosol)
   Genes: BCSJ1_RS16485

Genes: 699184.4.2989_1.peg, 699184.4.2990_2.peg, BCSJ1_RS26165, BCSJ1_RS26180, 699184.4.2988_15.peg, BCSJ1_RS13770, 699184.4.1833_14.peg, 699184.4.2981_11.peg, 699184.4.200_9.peg, 699184.4.2986_7.peg, 699184.4.2987_8.peg, BCSJ1_RS13140, BCSJ1_RS11040, BCSJ1_RS16485, BCSJ1_RS26170, 699184.4.2983_5.peg, 699184.4.2982_4.peg, 699184.4.2985_6.peg, BCSJ1_RS26175

Subsystem: Histidine metabolism